A KEGG organism pathway
Organism: Dyella jiangningensis (Prokaryotes > Bacteria > other Gammaproteobacteria > Dyella) (part 2 of 2)
The steps and any description are KEGG's general ones. This genome's genes are matched to them by orthology.

Further reactions:
  L-Glutamate <=> L-Glutamyl-tRNA(Glu). tRNA(Glu) + L-Glutamate + ATP <=> L-Glutamyl-tRNA(Glu) + Diphosphate + AMP (R05578, EC 6.1.1.17). Catalysed by glutamyl-tRNA synthetase: CH75_11840.
  L-Glutamyl-tRNA(Glu) <=> (S)-4-Amino-5-oxopentanoate. L-Glutamyl-tRNA(Glu) + NADPH + H+ <=> (S)-4-Amino-5-oxopentanoate + tRNA(Glu) + NADP+ (R04109, EC 1.2.1.70). Catalysed by glutamyl-tRNA reductase: CH75_14650.
  (S)-4-Amino-5-oxopentanoate <=> 5-Aminolevulinate. 5-Aminolevulinate <=> (S)-4-Amino-5-oxopentanoate (R02272, EC 5.4.3.8). Catalysed by glutamate-1-semialdehyde 2,1-aminomutase: CH75_22615.
  5-Aminolevulinate <=> Porphobilinogen. 2 5-Aminolevulinate <=> Porphobilinogen + 2 H2O (R00036, EC 4.2.1.24). Catalysed by porphobilinogen synthase: CH75_18105.
  Porphobilinogen <=> Hydroxymethylbilane. 4 Porphobilinogen + H2O <=> Hydroxymethylbilane + 4 Ammonia (R00084, EC 2.5.1.61). Catalysed by hydroxymethylbilane synthase: CH75_20085.
  Hydroxymethylbilane <=> Uroporphyrinogen III. Hydroxymethylbilane <=> Uroporphyrinogen III + H2O (R03165, EC 4.2.1.75). Catalysed by uroporphyrinogen-III synthase: CH75_04035, CH75_22190.
  Uroporphyrinogen III <=> Precorrin 2. 2 S-Adenosyl-L-methionine + Uroporphyrinogen III <=> 2 S-Adenosyl-L-homocysteine + Precorrin 2 (R03194, EC 2.1.1.107). Catalysed by uroporphyrin-III C-methyltransferase / precorrin-2 dehydrogenase / sirohydrochlorin ferrochelatase: CH75_04030, CH75_05595; uroporphyrin-III C-methyltransferase: CH75_22195.
  Precorrin 2 <=> Sirohydrochlorin. Precorrin 2 + NAD+ <=> Sirohydrochlorin + NADH + H+ (R03947, EC 1.3.1.76). Catalysed by uroporphyrin-III C-methyltransferase / precorrin-2 dehydrogenase / sirohydrochlorin ferrochelatase: CH75_04030, CH75_05595.
  Isocitrate <=> Glyoxylate. Isocitrate <=> Succinate + Glyoxylate (R00479, EC 4.1.3.1). Catalysed by isocitrate/methylisocitrate lyase: CH75_19155.
  Isocitrate <=> 2-Oxoglutarate. Isocitrate + NAD+ <=> 2-Oxoglutarate + CO2 + NADH + H+ (R00709, EC 1.1.1.41). Catalysed by isocitrate dehydrogenase (NAD+): CH75_04140.
  3-Phospho-D-glycerate <=> 3-Phosphonooxypyruvate. 3-Phospho-D-glycerate + NAD+ <=> 3-Phosphonooxypyruvate + NADH + H+ (R01513, EC 1.1.1.95). Catalysed by D-3-phosphoglycerate dehydrogenase / 2-oxoglutarate reductase: CH75_02655.
  D-Fructose 6-phosphate <=> D-Erythrose 4-phosphate. D-Fructose 6-phosphate + Orthophosphate <=> Acetyl phosphate + D-Erythrose 4-phosphate + H2O (R00761, EC 4.1.2.22). Catalysed by xylulose-5-phosphate/fructose-6-phosphate phosphoketolase: CH75_07580.
  D-Fructose 6-phosphate <=> D-Fructose 1,6-bisphosphate. Diphosphate + D-Fructose 6-phosphate <=> Orthophosphate + D-Fructose 1,6-bisphosphate (R00764, EC 2.7.1.90). Catalysed by ATP-dependent phosphofructokinase / diphosphate-dependent phosphofructokinase: CH75_22555.
  D-Ribose 5-phosphate <=> 5-Phospho-alpha-D-ribose 1-diphosphate. ATP + D-Ribose 5-phosphate <=> AMP + 5-Phospho-alpha-D-ribose 1-diphosphate (R01049, EC 2.7.6.1). Catalysed by ribose-phosphate pyrophosphokinase: CH75_08780, CH75_09005, CH75_09525, CH75_14625.
  Hydrogen sulfide + O-Acetyl-L-serine <=> Acetate + L-Cysteine. O-Acetyl-L-serine + Hydrogen sulfide <=> L-Cysteine + Acetate (R00897, EC 2.5.1.47). Catalysed by cysteine synthase: CH75_05600, CH75_11330.
  L-Serine <=> 5,10-Methylenetetrahydromethanopterin. L-Serine + 5,6,7,8-Tetrahydromethanopterin <=> 5,10-Methylenetetrahydromethanopterin + Glycine + H2O (R09099, EC 2.1.2.1). Catalysed by glycine hydroxymethyltransferase: glyA.
  2-Phospho-D-glycerate <=> 3-Phospho-D-glycerate (R01518, EC 5.4.2.11). Catalysed by 2,3-bisphosphoglycerate-dependent phosphoglycerate mutase: gpmA (CH75_19185).
  alpha-D-Glucose 6-phosphate <=> beta-D-Fructose 6-phosphate (R02740, EC 5.3.1.9). Catalysed by glucose-6-phosphate isomerase: CH75_04225.
  Homogentisate <=> 4-Maleylacetoacetate. Homogentisate + Oxygen <=> 4-Maleylacetoacetate (R02519, EC 1.13.11.5). Catalysed by homogentisate 1,2-dioxygenase: CH75_00600, CH75_23680.
  4-Maleylacetoacetate <=> 4-Fumarylacetoacetate (R03181, EC 5.2.1.2). Catalysed by maleylacetoacetate isomerase: CH75_00805, CH75_23885.
  3-Fumarylpyruvate <=> Fumarate + Pyruvate. 3-Fumarylpyruvate + H2O <=> Fumarate + Pyruvate (R01085, EC 3.7.1.20). Catalysed by fumarylpyruvate hydrolase: CH75_00250, CH75_23335.
  Formate <=> CO2. Formate + NAD+ <=> H+ + CO2 + NADH (R00519, EC 1.17.1.9). Catalysed by formate dehydrogenase major subunit: CH75_12250, CH75_18520, CH75_18525; formate dehydrogenase iron-sulfur subunit: CH75_12245, CH75_18515; formate dehydrogenase subunit delta: CH75_12260; formate dehydrogenase subunit gamma: CH75_12240, CH75_18510.
  Formaldehyde <=> Formate. Formaldehyde + NAD+ + H2O <=> Formate + NADH + H+ (R00604, EC 1.2.1.46). Catalysed by glutathione-independent formaldehyde dehydrogenase: CH75_19695.
  S-(Hydroxymethyl)glutathione <=> S-Formylglutathione. S-(Hydroxymethyl)glutathione + NAD+ <=> S-Formylglutathione + NADH + H+ (R06983, EC 1.1.1.284). Catalysed by S-(hydroxymethyl)glutathione dehydrogenase / alcohol dehydrogenase: CH75_05780.
  S-Formylglutathione <=> Formate. S-Formylglutathione + H2O <=> Formate + Glutathione (R00527, EC 3.1.2.12). Catalysed by S-formylglutathione hydrolase: CH75_03255.
  D-Gluconic acid <=> 6-Phospho-D-gluconate. ATP + D-Gluconic acid <=> ADP + 6-Phospho-D-gluconate (R01737, EC 2.7.1.12). Catalysed by gluconokinase: CH75_16300.
  D-Gluconic acid <=> 2-Keto-D-gluconic acid. D-Gluconic acid + NADP+ <=> 2-Keto-D-gluconic acid + NADPH + H+ (R01739, EC 1.1.1.215). Catalysed by glyoxylate/hydroxypyruvate/2-ketogluconate reductase: CH75_11925.
  D-Gluconic acid <=> 2-Keto-D-gluconic acid. D-Gluconic acid + FAD <=> 2-Keto-D-gluconic acid + FADH2 (R01741, EC 1.1.99.3). Catalysed by gluconate 2-dehydrogenase alpha chain: CH75_18765; gluconate 2-dehydrogenase gamma chain: CH75_18760.
  L-Aspartate 4-semialdehyde <=> (2S,4S)-4-Hydroxy-2,3,4,5-tetrahydrodipicolinate. L-Aspartate 4-semialdehyde + Pyruvate <=> (2S,4S)-4-Hydroxy-2,3,4,5-tetrahydrodipicolinate + H2O (R10147, EC 4.3.3.7). Catalysed by 4-hydroxy-tetrahydrodipicolinate synthase: CH75_04180.
  3-Hydroxypimeloyl-CoA <=> 3-Oxopimeloyl-CoA. 3-Hydroxypimeloyl-CoA + NAD+ <=> 3-Oxopimeloyl-CoA + NADH + H+ (R05305, EC 1.1.1.35). Catalysed by 3-hydroxyacyl-CoA dehydrogenase / enoyl-CoA hydratase / 3-hydroxybutyryl-CoA epimerase: CH75_10825; 3-hydroxyacyl-CoA dehydrogenase: CH75_07375.
  3-Oxopimeloyl-CoA <=> Glutaryl-CoA. 3-Oxopimeloyl-CoA + CoA <=> Glutaryl-CoA + Acetyl-CoA (R05586, EC 2.3.1.16). Catalysed by acetyl-CoA acyltransferase: CH75_07370.
  Dimethylamine <=> Methylamine. Dimethylamine + H2O + Electron-transferring flavoprotein <=> Methylamine + Formaldehyde + Reduced electron-transferring flavoprotein (R01588, EC 1.5.8.1). Catalysed by dimethylamine/trimethylamine dehydrogenase: CH75_07125.
  Trimethylamine <=> Dimethylamine. Trimethylamine + H2O + Electron-transferring flavoprotein <=> Dimethylamine + Formaldehyde + Reduced electron-transferring flavoprotein (R02511, EC 1.5.8.2). Catalysed by dimethylamine/trimethylamine dehydrogenase: CH75_07125.
  Ammonia <=> L-Glutamine. ATP + L-Glutamate + Ammonia <=> ADP + Orthophosphate + L-Glutamine (R00253, EC 6.3.1.2). Catalysed by glutamine synthetase: glnA (CH75_20625).
  Acrylic acid <=> Acrylamide. Acrylic acid + Ammonia <=> Acrylamide + H2O (R05551, EC 3.5.1.4). Catalysed by amidase: CH75_14350.
  3'-Phosphoadenylyl sulfate <=> Adenylyl sulfate. 3'-Phosphoadenylyl sulfate + H2O <=> Adenylyl sulfate + Orthophosphate (R00508, EC 3.1.3.7). Catalysed by 3'(2'), 5'-bisphosphate nucleotidase: CH75_02230.
  O-Succinyl-L-homoserine + Hydrogen sulfide <=> L-Homocysteine + Succinate (R01288, EC 2.5.1.48). Catalysed by cystathionine gamma-synthase: CH75_01355, CH75_24435.
  Hydrogen sulfide <=> Polysulfide. n Hydrogen sulfide + n Quinone <=> Polysulfide + n Hydroquinone (R10152, EC 1.8.5.4). Catalysed by sulfide:quinone oxidoreductase: CH75_08355.
  Thiosulfate <=> Sulfite. Thiosulfate + Cyanide ion <=> Sulfite + Thiocyanate (R01931, EC 2.8.1.1). Catalysed by thiosulfate/3-mercaptopyruvate sulfurtransferase: CH75_04275.
  D-Glucose 1-phosphate <=> UDP-glucose. UTP + D-Glucose 1-phosphate <=> Diphosphate + UDP-glucose (R00289, EC 2.7.7.9). Catalysed by UTP--glucose-1-phosphate uridylyltransferase: CH75_06160.
  UDP-glucose <=> UDP-glucuronate. UDP-glucose + H2O + 2 NAD+ <=> UDP-glucuronate + 2 NADH + 2 H+ (R00286, EC 1.1.1.22). Catalysed by UDPglucose 6-dehydrogenase: CH75_10840.
  Ethanol <=> Acetaldehyde. Ethanol + NADP+ <=> Acetaldehyde + NADPH + H+ (R00746, EC 1.1.1.2). Catalysed by alcohol dehydrogenase (NADP+): CH75_09660; alcohol/geraniol dehydrogenase (NADP+): CH75_01685; alcohol dehydrogenase (NADP+): CH75_10665.
  Ethanol <=> Acetaldehyde. Ethanol + NAD+ <=> Acetaldehyde + NADH + H+ (R00754, EC 1.1.1.1). Catalysed by S-(hydroxymethyl)glutathione dehydrogenase / alcohol dehydrogenase: CH75_05780; alcohol dehydrogenase, propanol-preferring: CH75_13260, CH75_15010.
  D-Fructose 1-phosphate <=> Glycerone phosphate. D-Fructose 1-phosphate <=> Glycerone phosphate + D-Glyceraldehyde (R02568, EC 4.1.2.13). Catalysed by fructose-bisphosphate aldolase, class I: CH75_00775, CH75_23855; fructose-bisphosphate aldolase, class I: CH75_13860.
  D-Glucose 1-phosphate <=> alpha-D-Glucose. D-Glucose 1-phosphate + H2O <=> alpha-D-Glucose + Orthophosphate (R00947, EC 3.1.3.10). Catalysed by glucose-1-phosphatase: CH75_22610.
  alpha-D-Glucose <=> beta-D-Glucose (R01602, EC 5.1.3.3). Catalysed by aldose 1-epimerase: CH75_19345, CH75_20985, CH75_21390.
  beta-D-Glucose <=> beta-D-Glucose 6-phosphate. ATP + beta-D-Glucose <=> ADP + beta-D-Glucose 6-phosphate (R01600, EC 2.7.1.2). Catalysed by glucokinase: CH75_08620, CH75_09900, CH75_16110, CH75_18805, CH75_21310.
  alpha-D-Glucose <=> alpha-D-Glucose 6-phosphate. ATP + alpha-D-Glucose <=> ADP + alpha-D-Glucose 6-phosphate (R01786, EC 2.7.1.2). Catalysed by glucokinase: CH75_08620, CH75_09900, CH75_16110, CH75_18805, CH75_21310.
  D-Glucose 1-phosphate <=> alpha-D-Glucose 6-phosphate (R00959, EC 5.4.2.2). Catalysed by phosphoglucomutase: CH75_10100; phosphomannomutase / phosphoglucomutase: CH75_01005, CH75_20820, CH75_24085.
  Butanoyl-CoA <=> Crotonoyl-CoA. Butanoyl-CoA + NAD+ <=> Crotonoyl-CoA + NADH + H+ (R01171, EC 1.3.1.44). Catalysed by enoyl-[acyl-carrier protein] reductase / trans-2-enoyl-CoA reductase (NAD+): CH75_07195.
  Benzoyl phosphate <=> Benzoate. Benzoyl phosphate + H2O <=> Benzoate + Orthophosphate (R01421, EC 3.6.1.7). Catalysed by acylphosphatase: CH75_14675.
  D-Glucuronate <=> D-Fructuronate (R01482, EC 5.3.1.12). Catalysed by glucuronate isomerase: CH75_19375.
  Pyridoxine <=> Pyridoxal. Pyridoxine + NADP+ <=> Pyridoxal + NADPH + H+ (R01708, EC 1.1.1.65). Catalysed by pyridoxine 4-dehydrogenase: CH75_14975.
  Pyridoxamine <=> Pyridoxal. Pyridoxamine + H2O + Oxygen <=> Pyridoxal + Ammonia + Hydrogen peroxide (R01710, EC 1.4.3.5). Catalysed by pyridoxamine 5'-phosphate oxidase: CH75_02070.
  Pyridoxine <=> Pyridoxal. Pyridoxine + Oxygen <=> Pyridoxal + Hydrogen peroxide (R01711, EC 1.4.3.5). Catalysed by pyridoxamine 5'-phosphate oxidase: CH75_02070.
  L-Homoserine <=> O-Phospho-L-homoserine. ATP + L-Homoserine <=> ADP + O-Phospho-L-homoserine (R01771, EC 2.7.1.39). Catalysed by homoserine kinase: CH75_21235.
  O-Phospho-L-homoserine <=> L-Threonine. O-Phospho-L-homoserine + H2O <=> L-Threonine + Orthophosphate (R01466, EC 4.2.3.1). Catalysed by threonine synthase: CH75_21230.
  L-Threonine <=> Glycine. L-Threonine <=> Glycine + Acetaldehyde (R00751, EC 4.1.2.48). Catalysed by threonine aldolase: CH75_01465, CH75_24545.
  L-Homoserine <=> L-Aspartate 4-semialdehyde. L-Homoserine + NAD+ <=> L-Aspartate 4-semialdehyde + NADH + H+ (R01773, EC 1.1.1.3). Catalysed by homoserine dehydrogenase: CH75_01360, CH75_21240, CH75_24440.
  L-Homoserine <=> L-Aspartate 4-semialdehyde. L-Homoserine + NADP+ <=> L-Aspartate 4-semialdehyde + NADPH + H+ (R01775, EC 1.1.1.3). Catalysed by homoserine dehydrogenase: CH75_01360, CH75_21240, CH75_24440.
  L-Homoserine <=> O-Succinyl-L-homoserine. Succinyl-CoA + L-Homoserine <=> CoA + O-Succinyl-L-homoserine (R01777, EC 2.3.1.46). Catalysed by homoserine O-acetyltransferase/O-succinyltransferase: CH75_01350, CH75_05015, CH75_24430.
  2,4-Diketo-3-deoxy-L-fuconate <=> (S)-Lactate. 2,4-Diketo-3-deoxy-L-fuconate + H2O <=> (S)-Lactate + Pyruvate (R10691, EC 3.7.1.26). Catalysed by 2,4-didehydro-3-deoxy-L-rhamnonate hydrolase: CH75_08600.
  D-Mannonate <=> D-Fructuronate. D-Mannonate + NAD+ <=> D-Fructuronate + NADH + H+ (R02454, EC 1.1.1.57). Catalysed by fructuronate reductase: CH75_19385.
  (4R,7R)-4-Isopropenyl-7-methyl-2-oxo-oxepanone <=> (3R)-6-Hydroxy-3-isopropenyl-heptanoate. (4R,7R)-4-Isopropenyl-7-methyl-2-oxo-oxepanone + H2O <=> (3R)-6-Hydroxy-3-isopropenyl-heptanoate (R06390, EC 3.1.1.83). Catalysed by epsilon-lactone hydrolase: CH75_16070.
  epsilon-Caprolactone <=> 6-Hydroxyhexanoic acid. epsilon-Caprolactone + H2O <=> 6-Hydroxyhexanoic acid (R03751, EC 3.1.1.83). Catalysed by epsilon-lactone hydrolase: CH75_16070.
  6-Hydroxyhexanoic acid <=> Adipate semialdehyde. 6-Hydroxyhexanoic acid + NADP+ <=> Adipate semialdehyde + NADPH + H+ (R05231, EC 1.1.1.2). Catalysed by alcohol dehydrogenase (NADP+): CH75_09660.
  N-Succinyl-LL-2,6-diaminoheptanedioate <=> LL-2,6-Diaminoheptanedioate. N-Succinyl-LL-2,6-diaminoheptanedioate + H2O <=> Succinate + LL-2,6-Diaminoheptanedioate (R02734, EC 3.5.1.18). Catalysed by succinyl-diaminopimelate desuccinylase: CH75_14130.
  LL-2,6-Diaminoheptanedioate <=> meso-2,6-Diaminoheptanedioate (R02735, EC 5.1.1.7). Catalysed by diaminopimelate epimerase: CH75_20235.
  meso-2,6-Diaminoheptanedioate <=> L-Lysine. meso-2,6-Diaminoheptanedioate <=> L-Lysine + CO2 (R00451, EC 4.1.1.20). Catalysed by diaminopimelate decarboxylase: CH75_22840; bifunctional diaminopimelate decarboxylase / aspartate kinase: CH75_01985.
  2-Carboxy-2,5-dihydro-5-oxofuran-2-acetate <=> 2-Oxo-2,3-dihydrofuran-5-acetate. 2-Carboxy-2,5-dihydro-5-oxofuran-2-acetate <=> 2-Oxo-2,3-dihydrofuran-5-acetate + CO2 (R03470, EC 4.1.1.44). Catalysed by 4-carboxymuconolactone decarboxylase: CH75_18080.
  Geraniol <=> Geranial. Geraniol + NADP+ <=> Geranial + NADPH + H+ (R03581, EC 1.1.1.183). Catalysed by alcohol/geraniol dehydrogenase (NADP+): CH75_01685.
  Geranoyl-CoA <=> 3-(4-Methylpent-3-en-1-yl)pent-2-enedioyl-CoA. ATP + Geranoyl-CoA + HCO3- <=> ADP + Orthophosphate + 3-(4-Methylpent-3-en-1-yl)pent-2-enedioyl-CoA (R03494, EC 6.4.1.5). Catalysed by geranyl-CoA carboxylase alpha subunit: CH75_09960; geranyl-CoA carboxylase beta subunit: CH75_09970.
  3-Hydroxy-3-(4-methylpent-3-en-1-yl)glutaryl-CoA <=> 7-Methyl-3-oxo-6-octenoyl-CoA. 3-Hydroxy-3-(4-methylpent-3-en-1-yl)glutaryl-CoA <=> 7-Methyl-3-oxo-6-octenoyl-CoA + Acetate (R08090, EC 4.1.3.4). Catalysed by hydroxymethylglutaryl-CoA lyase: CH75_13945.
  7-Methyl-3-oxo-6-octenoyl-CoA <=> 5-Methylhex-4-enoyl-CoA + Acetyl-CoA. 7-Methyl-3-oxo-6-octenoyl-CoA + CoA <=> 5-Methylhex-4-enoyl-CoA + Acetyl-CoA (R08091, EC 2.3.1.16). Catalysed by acetyl-CoA acyltransferase: CH75_07370.
  (2E)-5-Methylhexa-2,4-dienoyl-CoA <=> 3-Hydroxy-5-methylhex-4-enoyl-CoA. (2E)-5-Methylhexa-2,4-dienoyl-CoA + H2O <=> 3-Hydroxy-5-methylhex-4-enoyl-CoA (R08093, EC 4.2.1.17). Catalysed by 3-hydroxyacyl-CoA dehydrogenase / enoyl-CoA hydratase / 3-hydroxybutyryl-CoA epimerase: CH75_10825.
  3-Hydroxy-5-methylhex-4-enoyl-CoA <=> 5-Methyl-3-oxo-4-hexenoyl-CoA. 3-Hydroxy-5-methylhex-4-enoyl-CoA + NAD+ <=> 5-Methyl-3-oxo-4-hexenoyl-CoA + NADH + H+ (R08094, EC 1.1.1.35). Catalysed by 3-hydroxyacyl-CoA dehydrogenase / enoyl-CoA hydratase / 3-hydroxybutyryl-CoA epimerase: CH75_10825.
  5-Methyl-3-oxo-4-hexenoyl-CoA <=> 3-Methylcrotonyl-CoA. 5-Methyl-3-oxo-4-hexenoyl-CoA + CoA <=> 3-Methylcrotonyl-CoA + Acetyl-CoA (R08095, EC 2.3.1.16). Catalysed by acetyl-CoA acyltransferase: CH75_07370.
  O-Phospho-L-serine <=> 3-Phosphonooxypyruvate. O-Phospho-L-serine + 2-Oxoglutarate <=> 3-Phosphonooxypyruvate + L-Glutamate (R04173, EC 2.6.1.52). Catalysed by phosphoserine aminotransferase: CH75_07290.
  2,3,4,5-Tetrahydrodipicolinate <=> (2S,4S)-4-Hydroxy-2,3,4,5-tetrahydrodipicolinate. 2,3,4,5-Tetrahydrodipicolinate + NAD+ + H2O <=> (2S,4S)-4-Hydroxy-2,3,4,5-tetrahydrodipicolinate + NADH + H+ (R04198, EC 1.17.1.8). Catalysed by 4-hydroxy-tetrahydrodipicolinate reductase: CH75_06075.
  2,3,4,5-Tetrahydrodipicolinate <=> (2S,4S)-4-Hydroxy-2,3,4,5-tetrahydrodipicolinate. 2,3,4,5-Tetrahydrodipicolinate + NADP+ + H2O <=> (2S,4S)-4-Hydroxy-2,3,4,5-tetrahydrodipicolinate + NADPH + H+ (R04199, EC 1.17.1.8). Catalysed by 4-hydroxy-tetrahydrodipicolinate reductase: CH75_06075.
  Protoanemonin <=> cis-Acetylacrylate. Protoanemonin + H2O <=> cis-Acetylacrylate (R05510, EC 3.1.1.45). Catalysed by carboxymethylenebutenolidase: CH75_11995.
  2,3,4,5-Tetrahydrodipicolinate <=> N-Succinyl-2-L-amino-6-oxoheptanedioate. Succinyl-CoA + 2,3,4,5-Tetrahydrodipicolinate + H2O <=> CoA + N-Succinyl-2-L-amino-6-oxoheptanedioate (R04365, EC 2.3.1.117). Catalysed by 2,3,4,5-tetrahydropyridine-2,6-dicarboxylate N-succinyltransferase: dapD (CH75_14150).
  N-Succinyl-LL-2,6-diaminoheptanedioate <=> N-Succinyl-2-L-amino-6-oxoheptanedioate. N-Succinyl-LL-2,6-diaminoheptanedioate + 2-Oxoglutarate <=> N-Succinyl-2-L-amino-6-oxoheptanedioate + L-Glutamate (R04475, EC 2.6.1.17). Catalysed by acetylornithine/N-succinyldiaminopimelate aminotransferase: CH75_22600.
  cis-4-Carboxymethylenebut-2-en-4-olide <=> 2-Maleylacetate. cis-4-Carboxymethylenebut-2-en-4-olide + H2O <=> 2-Maleylacetate (R03893, EC 3.1.1.45). Catalysed by carboxymethylenebutenolidase: CH75_11995.
  Chloroacetic acid <=> Glycolate. Chloroacetic acid + H2O <=> Glycolate + Hydrochloric acid (R05287, EC 3.8.1.2). Catalysed by 2-haloacid dehalogenase: CH75_12035.
  trans-3-Chloro-2-propene-1-ol <=> trans-3-Chloroallyl aldehyde. trans-3-Chloro-2-propene-1-ol + NAD+ <=> trans-3-Chloroallyl aldehyde + NADH + H+ (R05233, EC 1.1.1.1). Catalysed by S-(hydroxymethyl)glutathione dehydrogenase / alcohol dehydrogenase: CH75_05780; alcohol dehydrogenase, propanol-preferring: CH75_13260, CH75_15010.
  cis-3-Chloro-2-propene-1-ol <=> cis-3-Chloroallyl aldehyde. cis-3-Chloro-2-propene-1-ol + NAD+ <=> cis-3-Chloroallyl aldehyde + NADH + H+ (R05234, EC 1.1.1.1). Catalysed by S-(hydroxymethyl)glutathione dehydrogenase / alcohol dehydrogenase: CH75_05780; alcohol dehydrogenase, propanol-preferring: CH75_13260, CH75_15010.
  Benzoylacetyl-CoA <=> Benzoyl-CoA. Benzoylacetyl-CoA + CoA <=> Benzoyl-CoA + Acetyl-CoA (R05506, EC 2.3.1.16). Catalysed by acetyl-CoA acyltransferase: CH75_07370.
  Phenylpropanoate <=> cis-3-(Carboxy-ethyl)-3,5-cyclo-hexadiene-1,2-diol. Phenylpropanoate + Oxygen + NADH + H+ <=> cis-3-(Carboxy-ethyl)-3,5-cyclo-hexadiene-1,2-diol + NAD+ (R06782, EC 1.14.12.19). Catalysed by 3-phenylpropionate/trans-cinnamate dioxygenase ferredoxin component: CH75_02845.
  cis-2-Chloro-4-carboxymethylenebut-2-en-1,4-olide <=> 2-Chloromaleylacetate. cis-2-Chloro-4-carboxymethylenebut-2-en-1,4-olide + H2O <=> 2-Chloromaleylacetate (R05511, EC 3.1.1.45). Catalysed by carboxymethylenebutenolidase: CH75_11995.
  trans-4-Carboxymethylenebut-2-en-4-olide <=> 2-Maleylacetate. trans-4-Carboxymethylenebut-2-en-4-olide + H2O <=> 2-Maleylacetate (R06838, EC 3.1.1.45). Catalysed by carboxymethylenebutenolidase: CH75_11995.
  D-Mannonate <=> 2-Dehydro-3-deoxy-D-gluconate. D-Mannonate <=> 2-Dehydro-3-deoxy-D-gluconate + H2O (R05606, EC 4.2.1.8). Catalysed by mannonate dehydratase: CH75_19405.
  (4S,7R)-4-Isopropenyl-7-methyl-2-oxo-oxepanone <=> (3S)-6-Hydroxy-3-isopropenyl-heptanoate. (4S,7R)-4-Isopropenyl-7-methyl-2-oxo-oxepanone + H2O <=> (3S)-6-Hydroxy-3-isopropenyl-heptanoate (R06392, EC 3.1.1.83). Catalysed by epsilon-lactone hydrolase: CH75_16070.
  2,5-Dichloro-carboxymethylenebut-2-en-4-olide <=> 2,5-Dichloro-4-oxohex-2-enedioate. 2,5-Dichloro-carboxymethylenebut-2-en-4-olide + H2O <=> 2,5-Dichloro-4-oxohex-2-enedioate (R06835, EC 3.1.1.45). Catalysed by carboxymethylenebutenolidase: CH75_11995.
  1-Hydroxymethylnaphthalene <=> 1-Naphthaldehyde. 1-Hydroxymethylnaphthalene + NAD+ <=> 1-Naphthaldehyde + NADH + H+ (R06917, EC 1.1.1.1). Catalysed by S-(hydroxymethyl)glutathione dehydrogenase / alcohol dehydrogenase: CH75_05780; alcohol dehydrogenase, propanol-preferring: CH75_13260, CH75_15010.
  (2-Naphthyl)methanol <=> 2-Naphthaldehyde. (2-Naphthyl)methanol + NAD+ <=> 2-Naphthaldehyde + NADH + H+ (R06927, EC 1.1.1.1). Catalysed by S-(hydroxymethyl)glutathione dehydrogenase / alcohol dehydrogenase: CH75_05780; alcohol dehydrogenase, propanol-preferring: CH75_13260, CH75_15010.
  2-Phenylacetamide <=> Phenylacetic acid. 2-Phenylacetamide + H2O <=> Phenylacetic acid + Ammonia (R02540, EC 3.5.1.4). Catalysed by amidase: CH75_14350.
  Benzamide <=> Benzoate. Benzamide + H2O <=> Benzoate + Ammonia (R05590, EC 3.5.1.4). Catalysed by amidase: CH75_14350.
  Nerol <=> cis-Citral. Nerol + NADP+ <=> cis-Citral + NADPH + H+ (R08083, EC 1.1.1.183). Catalysed by alcohol/geraniol dehydrogenase (NADP+): CH75_01685.
  Links (R)-(+)-Citronellal and Citronellate. (R)-(+)-Citronellal + NAD+ + H2O <=> Citronellate + NADH + H+ (R08087, EC 1.2.1.-). Catalysed by citronellol/citronellal dehydrogenase: CH75_22580.
  Citronellyl-CoA <=> Geranoyl-CoA. Citronellyl-CoA + Acceptor <=> Geranoyl-CoA + Reduced acceptor (R08089, EC 1.3.99.-). Catalysed by citronellyl-CoA dehydrogenase: CH75_09965.
  Links (S)-(-)-Citronellal and Citronellate. (S)-(-)-Citronellal + NAD+ + H2O <=> Citronellate + NADH + H+ (R08096, EC 1.2.1.-). Catalysed by citronellol/citronellal dehydrogenase: CH75_22580.
  5-Fluoromuconolactone <=> 2-Maleylacetate. 5-Fluoromuconolactone + H2O <=> 2-Maleylacetate + Hydrofluoric acid (R08120, EC 3.1.1.45). Catalysed by carboxymethylenebutenolidase: CH75_11995.
  4-Fluoromuconolactone <=> 2-Maleylacetate. 4-Fluoromuconolactone + H2O <=> 2-Maleylacetate + Hydrofluoric acid (R08121, EC 3.1.1.45). Catalysed by carboxymethylenebutenolidase: CH75_11995.
  L-Fucose <=> L-Fucono-1,5-lactone. L-Fucose + NAD+ <=> L-Fucono-1,5-lactone + NADH + H+ (R08926, EC 1.1.1.122). Catalysed by D-threo-aldose 1-dehydrogenase: CH75_08615.
  L-Fuconate <=> 2-Dehydro-3-deoxy-L-fuconate. L-Fuconate <=> 2-Dehydro-3-deoxy-L-fuconate + H2O (R03688, EC 4.2.1.68). Catalysed by L-fuconate dehydratase: CH75_08595.
  2-Dehydro-3-deoxy-L-fuconate <=> 2,4-Diketo-3-deoxy-L-fuconate. 2-Dehydro-3-deoxy-L-fuconate + NAD+ <=> 2,4-Diketo-3-deoxy-L-fuconate + NADH + H+ (R10690, EC 1.1.1.434). Catalysed by 2-dehydro-3-deoxy-L-fuconate 4-dehydrogenase: CH75_08605.
  2,3,5-Trichlorodienelactone <=> 2,3,5-Trichloromaleylacetate. 2,3,5-Trichlorodienelactone + H2O <=> 2,3,5-Trichloromaleylacetate (R09136, EC 3.1.1.45). Catalysed by carboxymethylenebutenolidase: CH75_11995.
  3-Chloro-2-methyldienelactone <=> 3-Chloro-2-methylmaleylacetate. 3-Chloro-2-methyldienelactone + H2O <=> 3-Chloro-2-methylmaleylacetate (R09220, EC 3.1.1.45). Catalysed by carboxymethylenebutenolidase: CH75_11995.
  2-Chloro-5-methyl-cis-dienelactone <=> 2-Chloro-5-methylmaleylacetate. 2-Chloro-5-methyl-cis-dienelactone + H2O <=> 2-Chloro-5-methylmaleylacetate (R09222, EC 3.1.1.45). Catalysed by carboxymethylenebutenolidase: CH75_11995.
  Ethanol <=> Acetaldehyde. Ethanol + Ubiquinone <=> Acetaldehyde + Ubiquinol (R09479, EC 1.1.5.5). Catalysed by alcohol dehydrogenase (quinone), cytochrome c subunit: CH75_18770.
  Links beta-Citronellol and (R)-(+)-Citronellal. beta-Citronellol + NAD+ <=> (R)-(+)-Citronellal + NADH + H+ (R10125, EC 1.1.1.-). Catalysed by citronellol/citronellal dehydrogenase: CH75_22580.
  Links (-)-Citronellol and (S)-(-)-Citronellal. (-)-Citronellol + NAD+ <=> (S)-(-)-Citronellal + NADH + H+ (R10126, EC 1.1.1.-). Catalysed by citronellol/citronellal dehydrogenase: CH75_22580.
  3,24-Dioxocholest-4-en-26-oyl-CoA <=> 3-Oxochol-4-en-24-oyl-CoA. 3,24-Dioxocholest-4-en-26-oyl-CoA + CoA <=> 3-Oxochol-4-en-24-oyl-CoA + Propanoyl-CoA (R13467, EC 2.3.1.16). Catalysed by acetyl-CoA acyltransferase: CH75_07370.
  3,22-Dioxochol-4-en-24-oyl-CoA <=> 3-Oxopregnene-20-carboxyl-CoA. 3,22-Dioxochol-4-en-24-oyl-CoA + CoA <=> 3-Oxopregnene-20-carboxyl-CoA + Acetyl-CoA (R13471, EC 2.3.1.16). Catalysed by acetyl-CoA acyltransferase: CH75_07370.
  3-[(3aS,4S,5R,7aS)-5-Hydroxy-7a-methyl-1-oxooctahydro-1H-inden-4-yl]-3-oxopropanoyl-CoA <=> (3aS,4S,5R,7aS)-5-Hydroxy-7a-methyl-1-oxooctahydro-1H-indene-4-carboxyl-CoA + Acetyl-CoA. 3-[(3aS,4S,5R,7aS)-5-Hydroxy-7a-methyl-1-oxooctahydro-1H-inden-4-yl]-3-oxopropanoyl-CoA + CoA <=> (3aS,4S,5R,7aS)-5-Hydroxy-7a-methyl-1-oxooctahydro-1H-indene-4-carboxyl-CoA + Acetyl-CoA (R13479, EC 2.3.1.16). Catalysed by acetyl-CoA acyltransferase: CH75_07370.
  9-Carboxy-6-methyl-3,7-dioxononanoyl-CoA <=> 7-Carboxy-4-methyl-5-oxoheptanoyl-CoA. 9-Carboxy-6-methyl-3,7-dioxononanoyl-CoA + CoA <=> 7-Carboxy-4-methyl-5-oxoheptanoyl-CoA + Acetyl-CoA (R13483, EC 2.3.1.16). Catalysed by acetyl-CoA acyltransferase: CH75_07370.

Name of this pathway: Microbial metabolism in diverse environments - Dyella jiangningensis
KEGG pathway dji01120

Modules complete in this genome:
  Pentose phosphate pathway (Pentose phosphate cycle) (M00004)
  Pentose phosphate pathway, oxidative phase, glucose-6P => ribulose-5P (M00006)
  Pentose phosphate pathway, non-oxidative phase, fructose-6P => ribose-5P (M00007)
  Entner-Doudoroff pathway, glucose-6P => glyceraldehyde-3P + pyruvate (M00008)
  Dissimilatory nitrate reduction, nitrate => ammonia (M00530)
  CAM (Crassulacean acid metabolism), dark (M00168)
  Methylcitrate cycle (M00982)
